Pathway: Pinene, camphor and geraniol degradation - Vibrio parahaemolyticus O1:K33 CDC_K4557
KEGG pathway vpk00907
Organism: Vibrio parahaemolyticus O1:K33 CDC_K4557 (Prokaryotes > Bacteria > other Gammaproteobacteria > Vibrio)
The steps and any description are KEGG's general ones. This genome's genes are matched to them by orthology.
Class: Metabolism > Metabolism of terpenoids and polyketides

[Reactions]
  3-Hydroxy-3-(4-methylpent-3-en-1-yl)glutaryl-CoA => 7-Methyl-3-oxo-6-octenoyl-CoA. 3-Hydroxy-3-(4-methylpent-3-en-1-yl)glutaryl-CoA <=> 7-Methyl-3-oxo-6-octenoyl-CoA + Acetate (R08090, EC 4.1.3.4). Catalysed by hydroxymethylglutaryl-CoA lyase: M636_02290, M636_05030.
  7-Methyl-3-oxo-6-octenoyl-CoA => 5-Methylhex-4-enoyl-CoA. 7-Methyl-3-oxo-6-octenoyl-CoA + CoA <=> 5-Methylhex-4-enoyl-CoA + Acetyl-CoA (R08091, EC 2.3.1.16). Catalysed by acetyl-CoA acyltransferase: fadI (M636_10880), fadA (M636_21705).
  (2E)-5-Methylhexa-2,4-dienoyl-CoA => 3-Hydroxy-5-methylhex-4-enoyl-CoA. (2E)-5-Methylhexa-2,4-dienoyl-CoA + H2O <=> 3-Hydroxy-5-methylhex-4-enoyl-CoA (R08093, EC 4.2.1.17). Catalysed by 3-hydroxyacyl-CoA dehydrogenase / enoyl-CoA hydratase / 3-hydroxybutyryl-CoA epimerase: fadJ (M636_10885); 3-hydroxyacyl-CoA dehydrogenase / enoyl-CoA hydratase / 3-hydroxybutyryl-CoA epimerase / enoyl-CoA isomerase: fadB (M636_21700).
  3-Hydroxy-5-methylhex-4-enoyl-CoA => 5-Methyl-3-oxo-4-hexenoyl-CoA. 3-Hydroxy-5-methylhex-4-enoyl-CoA + NAD+ <=> 5-Methyl-3-oxo-4-hexenoyl-CoA + NADH + H+ (R08094, EC 1.1.1.35). Catalysed by 3-hydroxyacyl-CoA dehydrogenase / enoyl-CoA hydratase / 3-hydroxybutyryl-CoA epimerase: fadJ; 3-hydroxyacyl-CoA dehydrogenase / enoyl-CoA hydratase / 3-hydroxybutyryl-CoA epimerase / enoyl-CoA isomerase: fadB.
  5-Methyl-3-oxo-4-hexenoyl-CoA => 3-Methylcrotonyl-CoA. 5-Methyl-3-oxo-4-hexenoyl-CoA + CoA <=> 3-Methylcrotonyl-CoA + Acetyl-CoA (R08095, EC 2.3.1.16). Catalysed by acetyl-CoA acyltransferase: fadI, fadA.
  cis-2-Methyl-5-isopropylhexa-2,5-dienoyl-CoA => 3-Hydroxy-2,6-dimethyl-5-methylene-heptanoyl-CoA. cis-2-Methyl-5-isopropylhexa-2,5-dienoyl-CoA + H2O <=> 3-Hydroxy-2,6-dimethyl-5-methylene-heptanoyl-CoA (R06411, EC 4.2.1.17). Catalysed by 3-hydroxyacyl-CoA dehydrogenase / enoyl-CoA hydratase / 3-hydroxybutyryl-CoA epimerase: fadJ; 3-hydroxyacyl-CoA dehydrogenase / enoyl-CoA hydratase / 3-hydroxybutyryl-CoA epimerase / enoyl-CoA isomerase: fadB.
  trans-2-Methyl-5-isopropylhexa-2,5-dienoyl-CoA => 3-Hydroxy-2,6-dimethyl-5-methylene-heptanoyl-CoA. trans-2-Methyl-5-isopropylhexa-2,5-dienoyl-CoA + H2O <=> 3-Hydroxy-2,6-dimethyl-5-methylene-heptanoyl-CoA (R06412, EC 4.2.1.17). Catalysed by 3-hydroxyacyl-CoA dehydrogenase / enoyl-CoA hydratase / 3-hydroxybutyryl-CoA epimerase: fadJ; 3-hydroxyacyl-CoA dehydrogenase / enoyl-CoA hydratase / 3-hydroxybutyryl-CoA epimerase / enoyl-CoA isomerase: fadB.

[Compounds on the reference map, across all species]
Acetyl-CoA; 2-Methylpropanoyl-CoA; (+)-Camphor; (-)-Camphor; 3-(4-Methylpent-3-en-1-yl)pent-2-enedioyl-CoA; Geranial; Geraniol; Geranoyl-CoA; alpha-Pinene-oxide; 5-Oxo-1,2-campholide; (+)-Bornane-2,5-dione; 3-Methylcrotonyl-CoA; (+)-exo-5-Hydroxycamphor; (Z)-2-Methyl-5-isopropylhexa-2,5-dienal; 3-Hydroxy-3-(4-methylpent-3-en-1-yl)glutaryl-CoA; [(1R)-2,2,3-Trimethyl-5-oxocyclopent-3-enyl]acetyl-CoA; cis-Citral; (R)-(+)-Citronellal; beta-Citronellol; Nerol; alpha-Pinene; Pinocarvone; (S)-(-)-Citronellal; (-)-Citronellol; Myrtenol; Myrtenal; Myrtenic acid; Pinocarveol; trans-2-Methyl-5-isopropylhexa-2,5-dienal; trans-2-Methyl-5-isopropylhexa-2,5-dienoic acid; cis-2-Methyl-5-isopropylhexa-2,5-dienoic acid; trans-2-Methyl-5-isopropylhexa-2,5-dienoyl-CoA; cis-2-Methyl-5-isopropylhexa-2,5-dienoyl-CoA; 3-Hydroxy-2,6-dimethyl-5-methylene-heptanoyl-CoA; 2,6-Dimethyl-5-methylene-3-oxo-heptanoyl-CoA; 3-Isopropylbut-3-enoyl-CoA; 3-Isopropyl-3-butenoic acid; Geranic acid; Citronellate; Citronellyl-CoA; trans-Geranyl-CoA; 7-Methyl-3-oxo-6-octenoyl-CoA; (2E)-5-Methylhexa-2,4-dienoyl-CoA; 3-Hydroxy-5-methylhex-4-enoyl-CoA; 5-Methylhex-4-enoyl-CoA; 5-Methyl-3-oxo-4-hexenoyl-CoA; [(1R)-2,2,3-Trimethyl-5-oxocyclopent-3-enyl]acetate; Bornane-2,6-dione; [(2R)-3,3,4-Trimethyl-6-oxo-3,6-dihydro-1H-pyran-2-yl]acetyl-CoA; (+)-6-exo-Hydroxycamphor; (+)-6-endo-Hydroxycamphor; [(1S)-4-Hydroxy-2,2,3-trimethylcyclopent-3-enyl]acetate; (-)-Bornane-2,5-dione; (-)-5-Oxo-1,2-campholide; (-)-3-exo-Hydroxycamphor

[Related pathways]
  Valine, leucine and isoleucine degradation
